Pathway: Degradation of aromatic compounds - Altererythrobacter epoxidivorans
KEGG pathway aep01220
Organism: Altererythrobacter epoxidivorans (Prokaryotes > Bacteria > Alphaproteobacteria > Altererythrobacter)
Genes are placed on KEGG's reference pathway by orthology. The organism may not use every step.
Class: Pathway map

## Reactions
* 2-Hydroxymuconate <=> gamma-Oxalocrotonate (R03966, EC 5.3.2.6). Catalysed by 4-oxalocrotonate tautomerase: AMC99_01270.
* 2-Hydroxy-2,4-pentadienoate => 4-Hydroxy-2-oxopentanoate. 2-Hydroxy-2,4-pentadienoate + H2O <=> 4-Hydroxy-2-oxopentanoate (R02601, EC 4.2.1.80). Catalysed by 2-keto-4-pentenoate hydratase: AMC99_00486.
* 2-Hydroxy-5-methyl-cis,cis-muconate <=> 2-Oxo-5-methyl-cis-muconate (R05389, EC 5.3.2.6). Catalysed by 4-oxalocrotonate tautomerase: AMC99_01270.
* trans-Cinnamate => cis-3-(3-Carboxyethenyl)-3,5-cyclohexadiene-1,2-diol. trans-Cinnamate + Oxygen + NADH + H+ <=> cis-3-(3-Carboxyethenyl)-3,5-cyclohexadiene-1,2-diol + NAD+ (R06783, EC 1.14.12.19). Catalysed by 3-phenylpropionate/trans-cinnamate dioxygenase ferredoxin reductase component: AMC99_02420.
* 2-Chloromaleylacetate => 2-Maleylacetate. 2-Chloromaleylacetate + NADH <=> 2-Maleylacetate + NAD+ + Cl- (R05355, EC 1.3.1.32). Catalysed by maleylacetate reductase: AMC99_02077.
* Phenylpropanoate => cis-3-(Carboxy-ethyl)-3,5-cyclo-hexadiene-1,2-diol. Phenylpropanoate + Oxygen + NADH + H+ <=> cis-3-(Carboxy-ethyl)-3,5-cyclo-hexadiene-1,2-diol + NAD+ (R06782, EC 1.14.12.19). Catalysed by 3-phenylpropionate/trans-cinnamate dioxygenase ferredoxin reductase component: AMC99_02420.
* 1-Hydroxymethylnaphthalene => 1-Naphthaldehyde. 1-Hydroxymethylnaphthalene + NAD+ <=> 1-Naphthaldehyde + NADH + H+ (R06917, EC 1.1.1.1). Catalysed by S-(hydroxymethyl)glutathione dehydrogenase / alcohol dehydrogenase: AMC99_00421, AMC99_00802.
* (2-Naphthyl)methanol => 2-Naphthaldehyde. (2-Naphthyl)methanol + NAD+ <=> 2-Naphthaldehyde + NADH + H+ (R06927, EC 1.1.1.1). Catalysed by S-(hydroxymethyl)glutathione dehydrogenase / alcohol dehydrogenase: AMC99_00421, AMC99_00802.
* 2-Bromomaleylacetate => 2-Maleylacetate. 2-Bromomaleylacetate + NADH + H+ <=> 2-Maleylacetate + NAD+ + Bromide (R07781, EC 1.3.1.32). Catalysed by maleylacetate reductase: AMC99_02077.
